One subsystem of 2_Group2_ENRICHMENT (AuReMe/MeneVal), a genome-scale metabolic model of an organism or community that the file does not name: 4 reactions and 4 genes.
The model file names no subsystems; reactions are grouped by the subsystem or pathway that their identifiers have in BiGG, VMH, KEGG or MetaCyc, so a group may be only a fragment of its pathway.

1. 4-hydroxybenzoate decaprenyltransferase
   all-trans-decaprenyl diphosphate + 4-Hydroxybenzoate -> diphosphate + 4-hydroxy-3-decaprenylbenzoate  (cytosol)
   Genes: c5010

2. RXN-9231
   4-hydroxy-3-decaprenylbenzoate + H+ -> 2-decaprenylphenol + CO2  (cytosol)
   Genes: c4790

3. RXN-9232
   2-decaprenylphenol + dioxygen + NADPH + H+ -> H2O + 3-(all-trans-decaprenyl)benzene-1,2-diol + NADP+  (cytosol)
   Genes: c4784

4. 3-demethylubiquinone-9 3-methyltransferase
   S-adenosyl-L-methionine + 3-demethylubiquinol-10 -> H+ + S-adenosyl-L-homocysteine + ubiquinol-10  (cytosol)
   Genes: c2774

Genes: c5010, c4790, c4784, c2774

Subsystem: ubiquinol-10 biosynthesis (prokaryotic)